Propanoate metabolism - Lactobacillus helveticus H10
KEGG pathway lhl00640
Organism: Lactobacillus helveticus H10 (Prokaryotes > Bacteria > Bacilli > Lactobacillus)
The steps and any description are KEGG's general ones. This genome's genes are matched to them by orthology.
Class: Metabolism > Carbohydrate metabolism

Reactions
  Propanoyl phosphate <=> Propanoyl-CoA. Propanoyl-CoA + Orthophosphate <=> Propanoyl phosphate + CoA (R00921, EC 2.3.1.8). Catalysed by phosphate acetyltransferase: eutD (LBHH_1411).
  Propanoate <=> Propanoyl phosphate. ATP + Propanoate <=> ADP + Propanoyl phosphate (R01353, EC 2.7.2.1). Catalysed by acetate kinase: ackA2 (LBHH_0998), LBHH_1378, LBHH_1630, LBHH_1940.
  Acetyl-CoA => Malonyl-CoA. ATP + Acetyl-CoA + HCO3- <=> ADP + Orthophosphate + Malonyl-CoA (R00742, EC 6.4.1.2). Catalysed by acetyl-CoA carboxylase, biotin carboxylase subunit: LBHH_1900; acetyl-CoA carboxylase carboxyl transferase subunit alpha: LBHH_1898; acetyl-CoA carboxylase carboxyl transferase subunit beta: LBHH_1899; acetyl-CoA carboxylase biotin carboxyl carrier protein: LBHH_1902.
  2-Hydroxybutanoic acid <=> 2-Oxobutanoate. 2-Hydroxybutanoic acid + NAD+ <=> 2-Oxobutanoate + NADH + H+ (R01000, EC 1.1.1.27). Catalysed by L-lactate dehydrogenase: LBHH_0256, LBHH_0599, ldh (LBHH_1205).
